Lactobacillus sp. UMNPBX18 (Tjmoutinho/Lactobacillus): Pyruvate metabolism
Organism: Lactobacillus sp. UMNPBX18
9 reactions and 18 genes.
The model file names no subsystems; reactions are grouped by the subsystem or pathway that their identifiers have in BiGG, VMH, KEGG or MetaCyc, so a group may be only a fragment of its pathway.

reaction | equation | compartment | EC | gene rule | PMID
(R)-Lactate:ferricytochrome-c 2-oxidoreductase | 2 Cytochrome c3+ + D-Lactate <-> Pyruvate + 2 H+ + 2 Cytochrome c2+ | cytosol | 1.1.2.4 | 2042029_._3_._peg_._1634 or 2042029_._3_._peg_._2129 or 2042029_._3_._peg_._393 or 2042029_._3_._peg_._50 | -
ATP:pyruvate,water phosphotransferase | H2O + ATP + Pyruvate -> Phosphate + AMP + Phosphoenolpyruvate + 3 H+ | cytosol | 2.7.9.2 | 2042029_._3_._peg_._1041 | -
(R)-Lactate:NAD+ oxidoreductase | NAD + D-Lactate <-> NADH + Pyruvate + H+ | cytosol | 1.1.1.28 | (2042029_._3_._peg_._1634 or 2042029_._3_._peg_._2129 or 2042029_._3_._peg_._393 or 2042029_._3_._peg_._50) or (2042029_._3_._peg_._1634 or 2042029_._3_._peg_._2129 or 2042029_._3_._peg_._393 or 2042029_._3_._peg_._50) | -
(S)-Lactate:ferricytochrome-c 2-oxidoreductase | 2 Cytochrome c3+ + L-Lactate <-> Pyruvate + 2 H+ + 2 Cytochrome c2+ | cytosol | 1.1.2.3 | 2042029_._3_._peg_._1122 or 2042029_._3_._peg_._1225 or 2042029_._3_._peg_._1372 or 2042029_._3_._peg_._1448 or 2042029_._3_._peg_._2169 or 2042029_._3_._peg_._287 or 2042029_._3_._peg_._507 | -
oxaloacetate carboxy-lyase (pyruvate-forming) | Oxaloacetate + H+ -> CO2 + Pyruvate | cytosol | 1.1.1.38, 1.1.1.40, 4.1.1.112 | 2042029_._3_._peg_._1259 | -
(S)-malate:NAD+ oxidoreductase (decarboxylating) | NAD + L-Malate -> NADH + CO2 + Pyruvate | cytosol | 1.1.1.38, 1.1.1.39 | 2042029_._3_._peg_._510 | -
diphosphate:acetate phosphotransferase | PPi + Acetate <-> Phosphate + Acetylphosphate | cytosol | 2.7.2.12 | 2042029_._3_._peg_._794 | -
(S)-Malate:NADP+ oxidoreductase(oxaloacetate-decarboxylating) | NADP + L-Malate -> NADPH + CO2 + Pyruvate | cytosol | 1.1.1.40 | 2042029_._3_._peg_._504 | -
(S)-lactate acetaldehyde-lyase (formate-forming) | L-Lactate <-> Formate + Acetaldehyde | cytosol | 4.1.2.36 | 2042029_._3_._peg_._1598 or 2042029_._3_._peg_._71 | -